Context-specific HBEC model from Recon3D via FASTCORE (MSBIDynamics/HMPV-Host-VBOF): Valine, leucine, and isoleucine metabolism
Organism: Homo sapiens
8 reactions and 15 genes.
The model file names no subsystems; reactions are grouped by the subsystem or pathway that their identifiers have in BiGG, VMH, KEGG or MetaCyc, so a group may be only a fragment of its pathway.

1. (2S,3S)-3-hydroxy-2-methylbutanoyl-CoA:NAD+ oxidoreductase, EC 1.1.1.35, 1.1.1.178
   (S)-3-Hydroxy-2-methylbutyryl-CoA + NAD+ <=> 2-Methyl-3-acetoacetyl-CoA + H+ + NADH  (mitochondria)
   Genes: HSD17B10 or EHHADH or HADH

2. Acetyl-CoA C-acyltransferase, EC 2.3.1.9, 2.3.1.16
   2-Methyl-3-acetoacetyl-CoA + CoA <=> Acetyl-CoA + Propanoyl-CoA  (mitochondria)
   Genes: ACAT1 or HADHB or ACAA2

3. Valine transaminase, EC 2.6.1.42, 2.6.1.6
   2-Oxoglutarate + L-Valine <=> 3-Methyl-2-oxobutanoate + L-Glutamate  (cytosol)
   Genes: BCAT1

4. Formation of 2-Hydroxy-Isovalerate
   3-Methyl-2-oxobutanoate + H+ + NADH <=> 2-Hydroxy-Isovalerate + NAD+  (cytosol)
   Genes: (LDHB and LDHA) or LDHAL6A or LDHC or LDHA or LDHC or UEVLD or LDHB or LDHAL6B

5. Isoleucine transaminase, EC 2.6.1.42
   2-Oxoglutarate + L-Isoleucine <=> (S)-3-Methyl-2-oxopentanoate + L-Glutamate  (cytosol)
   Genes: BCAT1

6. Formation of 2-Hydroxy-3-Methyl-Valerate
   (S)-3-Methyl-2-oxopentanoate + H+ + NADH <=> 2-Hydroxy-3-Methyl-Valerate + NAD+  (cytosol)
   Genes: (LDHB and LDHA) or LDHAL6A or LDHC or LDHA or LDHC or UEVLD or LDHB or LDHAL6B

7. L-threonine deaminase, EC 4.3.1.19
   L-Threonine => 2-Oxobutanoate + Ammonium  (cytosol)
   Genes: SDS or SDSL

8. Formation of 2-Methyl-3-Hydroxy-Butyrate
   (S)-3-Hydroxy-2-methylbutyryl-CoA + H2O => 2-Methyl-3-Hydroxy-Butyrate + CoA + H+  (mitochondria)